AGORA2 Vibrio mimicus SX 4: Biotin metabolism
Organism: Vibrio mimicus SX 4
7 reactions and 11 genes.

reaction | equation | compartment | EC | gene rule | PMID
AOXSr: 8-amino-7-oxononanoate synthase | L-alanine + H+ + Pimeloyl-CoA <-> 8-Amino-7-oxononanoate + CO2 + CoA | cytosol | 2.3.1.47 | WP_000982638.1 or SX4_RS13750 | -
AMAOTr: adenosylmethionine-8-amino-7-oxononanoate transaminase | 8-Amino-7-oxononanoate + S-Adenosyl-L-methionine <-> S-Adenosyl-4-methylthio-2-oxobutanoate + 7,8-Diaminononanoate | cytosol | 2.6.1.62 | SX4_RS13740 | -
DBTS: dethiobiotin synthase | ATP + CO2 + 7,8-Diaminononanoate -> ADP + Dethiobiotin + 3 H+ + phosphate | cytosol | 6.3.3.3 | SX4_RS13760 | -
BTS4: Biotin synthase | S-Adenosyl-L-methionine + Dethiobiotin + Sulfur -> Biotin + 5-Deoxyadenosine + H+ + L-methionine | cytosol | 2.8.1.6 | SX4_RS13745 | -
BAAH: Biotin-amide amidohydrolase | Biotin amide + H2O <-> Biotin + Ammonium | cytosol | - | SX4_RS07445 or WP_001130846.1 | -
BTNCLi: biotin-carboxyl-carrier-protein:carbon-dioxide ligase (ADP-forming) | Holocarboxylase (biotin covalent bound to Lys residue of apoC) + ATP + Bicarbonate -> ADP + Carboxybiotin-carboxyl-carrier protein + H+ + phosphate | cytosol | - | (SX4_RS00095 and SX4_RS04290 and unknown gene and SX4_RS04285) or WP_001265385.1 | -
BTND1: Biotinidase (Biotin) | Biocytin + H2O -> Biotin + L-lysine | cytosol | 3.5.1.12 | WP_001130846.1 or SX4_RS07445 | -